MCF-7 (SysBioChalmers/EnzymeConstrained_humanModels): Miscellaneous
Organism: Homo sapiens
6 reactions and 13 genes.

- H2O + triphosphate → Pi + PPi in the cytosol. HMR_5363 (EC 3.6.1.25), no gene assigned.
- H2O + triphosphate → Pi + PPi in the mitochondria. HMR_8617, no gene assigned.
- CO2 + H2O → pmet_HMR_3955 in the cytosol. (arm), encoded by CA12 or CA2 or NAE1 or CA4 or CA5B or CA8.
- 2 H2O2 → pmet_HMR_3984 in the peroxisome. (arm), encoded by CAT or ABTB2.
- H2O2 + methanol → pmet_HMR_4201 in the cytosol. (arm), encoded by PRDX6 or CAT or PXDN.
- methanol + NAD+ → pmet_HMR_4202 in the cytosol. (arm), encoded by ADHFE1 or PTGR3 or ADH5.